999415.3 (emmamglass/ProbioticsAndWomensHealth): Tryptophan metabolism
Organism: Eggerthia catenaformis OT 569 = DSM 20559
4 reactions and 4 genes.
The model file names no subsystems; reactions are grouped by the subsystem or pathway that their identifiers have in BiGG, VMH, KEGG or MetaCyc, so a group may be only a fragment of its pathway.
Gene identifiers with a prefix, such as lagg:B0E33_10030, appear to be sequence matches in KEGG and can belong to other species.

- Indole-3-acetamide + H2O => Indoleacetate + NH3 in the cytosol. Indole Acetamide Hydrolase (EC 3.5.1.4), encoded by lagg:B0E33_10030 or vei:Veis_0353.
- Indoleacetaldehyde + H2O + NAD <=> NADH + 2 H+ + Indoleacetate in the cytosol. Indole-3-acetaldehyde:NAD+ oxidoreductase (EC 1.2.1.3), encoded by ebm:SG0102_29590.
- 2 3-Hydroxyanthranilate + 4 O2 => 2 O2- + Cinnavalininate + 2 H2O2 + 2 H+ in the cytosol. Hydorogen-peroxide:hydrogen-peroxide oxidoreductase (EC 1.11.1.21, 1.11.1.6), encoded by rsa:RSal33209_0845.
- 5-Hydroxyindoleacetaldehyde + H2O + NAD <=> 5-Hydroxyindoleacetate + NADH + 2 H+ in the cytosol. 5-Hydroxyindoleacetaldehyde:NAD+ oxidoreductase (EC 1.2.1.3), encoded by ebm:SG0102_29590.